AGORA2 Enterococcus faecium E0045: Fatty acid synthesis
Organism: Enterococcus faecium E0045
101 reactions and 6 genes.

1. 2-methylpropionyl-ACPmalonyl-[acyl-carrier-protein] C-acyltransferase (decarboxylating) (3OAS2M3), EC 2.3.1.41
   2-methylpropionyl-ACP,isobutyryl-ACP + H+ + Malonyl-[acyl-carrier protein] → 4-methyl-3-oxo-pentanoyl-ACP + acyl carrier protein + CO2  (cytosol)
   Genes: OG9_RS15635 and OG9_RS15655

2. 4-methyl-3-oxo-pentanoyl-ACPNADP+ oxidoreductase (3OAR4M5), EC 1.1.1.100
   4-methyl-3-oxo-pentanoyl-ACP + H+ + NADPH ⇌ 4-methyl-3-hydroxy-pentanoyl-ACP + NADP+  (cytosol)
   Genes: OG9_RS14265 or OG9_RS15640

3. 3-methylbutanoyl-ACPmalonyl-[acyl-carrier-protein] C-acyltransferase (decarboxylating) (3OAS3M4), EC 2.3.1.41
   3-methylbutanoyl-ACP,isovaleryl-ACP + H+ + Malonyl-[acyl-carrier protein] → 5-methyl-3-oxo-hexanoyl-ACP + acyl carrier protein + CO2  (cytosol)
   Genes: OG9_RS15655 and OG9_RS15635

4. 5-methyl-3-oxo-hexanoyl-ACPNADP+ oxidoreductase (3OAR5M6), EC 1.1.1.100
   5-methyl-3-oxo-hexanoyl-ACP + H+ + NADPH ⇌ 5-methyl-3-hydroxy-hexanoyl-ACP + NADP+  (cytosol)
   Genes: OG9_RS15640 or OG9_RS14265

5. 5-methyl-3-hydroxy-hexanoyl-ACP hydro-lyase (3HAD5M6), EC 4.2.1.59
   5-methyl-3-hydroxy-hexanoyl-ACP → 5-methyl-trans-hex-2-enoyl-ACP + H2O  (cytosol)

6. 5-methyl-trans-hex-2-enoyl-ACPNAD+ oxidoreductase (A-specific) (EAR5M6x), EC 1.3.1.9
   5-methyl-trans-hex-2-enoyl-ACP + H+ + NADH → 5-methyl-hexanoyl-ACP + NAD+  (cytosol)
   Genes: OG9_RS10555

7. 5-methyl-hexanoyl-ACPmalonyl-[acyl-carrier-protein] C-acyltransferase (decarboxylating) (3OAS5M6), EC 2.3.1.41
   5-methyl-hexanoyl-ACP + H+ + Malonyl-[acyl-carrier protein] → 7-methyl-3-oxo-octanoyl-ACP + acyl carrier protein + CO2  (cytosol)
   Genes: OG9_RS15635 and OG9_RS15655

8. 7-methyl-3-oxo-octanoyl-ACPNADP+ oxidoreductase (3OAR7M8), EC 1.1.1.100
   7-methyl-3-oxo-octanoyl-ACP + H+ + NADPH ⇌ 7-methyl-3-hydroxy-octanoyl-ACP + NADP+  (cytosol)
   Genes: OG9_RS14265 or OG9_RS15640

9. 7-methyl-3-hydroxy-octanoyl-ACP hydro-lyase (3HAD7M8), EC 4.2.1.59
   7-methyl-3-hydroxy-octanoyl-ACP → 7-methyl-trans-oct-2-enoyl-ACP + H2O  (cytosol)

10. 7-methyl-trans-oct-2-enoyl-ACPNAD+ oxidoreductase (A-specific) (EAR7M8x), EC 1.3.1.9
   7-methyl-trans-oct-2-enoyl-ACP + H+ + NADH → 7-methyl-octanoyl-ACP + NAD+  (cytosol)
   Genes: OG9_RS10555

11. 7-methyl-octanoyl-ACPmalonyl-[acyl-carrier-protein] C-acyltransferase (decarboxylating) (3OAS7M8), EC 2.3.1.41
   7-methyl-octanoyl-ACP + H+ + Malonyl-[acyl-carrier protein] → 9-methyl-3-oxo-decanoyl-ACP + acyl carrier protein + CO2  (cytosol)
   Genes: OG9_RS15655 and OG9_RS15635

12. 9-methyl-3-oxo-decanoyl-ACPNADP+ oxidoreductase (3OAR9M10), EC 1.1.1.100
   9-methyl-3-oxo-decanoyl-ACP + H+ + NADPH ⇌ 9-methyl-3-hydroxy-decanoyl-ACP + NADP+  (cytosol)
   Genes: OG9_RS15640 or OG9_RS14265

13. 9-methyl-3-hydroxy-decanoyl-ACP hydro-lyase (3HAD9M10), EC 4.2.1.59
   9-methyl-3-hydroxy-decanoyl-ACP → 9-methyl-trans-dec-2-enoyl-ACP + H2O  (cytosol)

14. 9-methyl-trans-dec-2-enoyl-ACPNAD+ oxidoreductase (A-specific) (EAR9M10x), EC 1.3.1.9
   9-methyl-trans-dec-2-enoyl-ACP + H+ + NADH → 9-methyl-decanoyl-ACP + NAD+  (cytosol)
   Genes: OG9_RS10555

15. 9-methyl-decanoyl-ACPmalonyl-[acyl-carrier-protein] C-acyltransferase (decarboxylating) (3OAS9M10), EC 2.3.1.41
   9-methyl-decanoyl-ACP + H+ + Malonyl-[acyl-carrier protein] → 11-methyl-3-oxo-dodecanoyl-ACP + acyl carrier protein + CO2  (cytosol)
   Genes: OG9_RS15635 and OG9_RS15655

16. 11-methyl-3-oxo-dodecanoyl-ACPNADP+ oxidoreductase (3OAR11M12), EC 1.1.1.100
   11-methyl-3-oxo-dodecanoyl-ACP + H+ + NADPH ⇌ 11-methyl-3-hydroxy-dodecanoyl-ACP + NADP+  (cytosol)
   Genes: OG9_RS14265 or OG9_RS15640

17. 11-methyl-3-hydroxy-dodecanoyl-ACP hydro-lyase (3HAD11M12), EC 4.2.1.59
   11-methyl-3-hydroxy-dodecanoyl-ACP → 11-methyl-trans-dodec-2-enoyl-ACP + H2O  (cytosol)

18. 11-methyl-trans-dodec-2-enoyl-ACPNAD+ oxidoreductase (A-specific) (EAR11M12x), EC 1.3.1.9
   11-methyl-trans-dodec-2-enoyl-ACP + H+ + NADH → 11-methyl-dodecanoyl-ACP + NAD+  (cytosol)
   Genes: OG9_RS10555

19. 11-methyl-dodecanoyl-ACPmalonyl-[acyl-carrier-protein] C-acyltransferase (decarboxylating) (3OAS11M12), EC 2.3.1.41
   11-methyl-dodecanoyl-ACP + H+ + Malonyl-[acyl-carrier protein] → 13-methyl-3-oxo-tetra-decanoyl-ACP + acyl carrier protein + CO2  (cytosol)
   Genes: OG9_RS15635 and OG9_RS15655

20. 13-methyl-3-oxo-tetra-decanoyl-ACPNADP+ oxidoreductase (3OAR13M14), EC 1.1.1.100
   13-methyl-3-oxo-tetra-decanoyl-ACP + H+ + NADPH ⇌ 13-methyl-3-hydroxy-tetra-decanoyl-ACP + NADP+  (cytosol)
   Genes: OG9_RS15640 or OG9_RS14265

21. 13-methyl-3-hydroxy-tetra-decanoyl-ACP hydro-lyase (3HAD13M14), EC 4.2.1.59
   13-methyl-3-hydroxy-tetra-decanoyl-ACP → 13-methyl-trans-tetra-dec-2-enoyl-ACP + H2O  (cytosol)

22. 13-methyl-trans-tetra-dec-2-enoyl-ACPNAD+ oxidoreductase (A-specific) (EAR13M14x), EC 1.3.1.9
   13-methyl-trans-tetra-dec-2-enoyl-ACP + H+ + NADH → 13-methyl-tetra-decanoyl-ACP + NAD+  (cytosol)
   Genes: OG9_RS10555

23. 13-methyl-tetra-decanoyl-ACPmalonyl-[acyl-carrier-protein] C-acyltransferase (decarboxylating) (3OAS13M14), EC 2.3.1.41
   13-methyl-tetra-decanoyl-ACP + H+ + Malonyl-[acyl-carrier protein] → 15-methyl-3-oxo-hexa-decanoyl-ACP + acyl carrier protein + CO2  (cytosol)
   Genes: OG9_RS15655 and OG9_RS15635

24. 15-methyl-3-oxo-hexa-decanoyl-ACPNADP+ oxidoreductase (3OAR15M16), EC 1.1.1.100
   15-methyl-3-oxo-hexa-decanoyl-ACP + H+ + NADPH ⇌ 15-methyl-3-hydroxy-hexa-decanoyl-ACP + NADP+  (cytosol)
   Genes: OG9_RS14265 or OG9_RS15640

25. 15-methyl-3-hydroxy-hexa-decanoyl-ACP hydro-lyase (3HAD15M16), EC 4.2.1.59
   15-methyl-3-hydroxy-hexa-decanoyl-ACP → 15-methyl-trans-hexa-dec-2-enoyl-ACP + H2O  (cytosol)

26. 15-methyl-trans-hexa-dec-2-enoyl-ACPNAD+ oxidoreductase (A-specific) (EAR15M16x), EC 1.3.1.9
   15-methyl-trans-hexa-dec-2-enoyl-ACP + H+ + NADH → 15-methyl-hexa-decanoyl-ACP + NAD+  (cytosol)
   Genes: OG9_RS10555

27. 4-methyl-3-oxo-hexanoyl-ACPmalonyl-[acyl-carrier-protein] C-acyltransferase (decarboxylating) (3OAS4M3O6), EC 2.3.1.41
   2-methylbutanoyl-ACP,2-methylbutyryl-ACP + H+ + Malonyl-[acyl-carrier protein] → 4-methyl-3-oxo-hexanoyl-ACP + acyl carrier protein + CO2  (cytosol)
   Genes: OG9_RS15635 and OG9_RS15655

28. 4-methyl-3-oxo-hexanoyl-ACPNADP+ oxidoreductase (3OAR4M6), EC 1.1.1.100
   4-methyl-3-oxo-hexanoyl-ACP + H+ + NADPH ⇌ 4-methyl-3-hydroxy-hexanoyl-ACP + NADP+  (cytosol)
   Genes: OG9_RS15640 or OG9_RS14265

29. 4-methyl-3-hydroxy-hexanoyl-ACP hydro-lyase (3HAD4M6), EC 4.2.1.59
   4-methyl-3-hydroxy-hexanoyl-ACP → 4-methyl-trans-hex-2-enoyl-ACP + H2O  (cytosol)

30. 4-methyl-trans-hex-2-enoyl-ACPNAD+ oxidoreductase (A-specific) (EAR4M6x), EC 1.3.1.9
   4-methyl-trans-hex-2-enoyl-ACP + H+ + NADH → 4-methyl-hexanoyl-ACP + NAD+  (cytosol)
   Genes: OG9_RS10555

31. 4-methyl-hexanoyl-ACPmalonyl-[acyl-carrier-protein] C-acyltransferase (decarboxylating) (3OAS4M6), EC 2.3.1.41
   4-methyl-hexanoyl-ACP + H+ + Malonyl-[acyl-carrier protein] → 6-methyl-3-oxo-octanoyl-ACP + acyl carrier protein + CO2  (cytosol)
   Genes: OG9_RS15655 and OG9_RS15635

32. 6-methyl-3-oxo-octanoyl-ACPNADP+ oxidoreductase (3OAR6M8), EC 1.1.1.100
   6-methyl-3-oxo-octanoyl-ACP + H+ + NADPH ⇌ 6-methyl-3-hydroxy-octanoyl-ACP + NADP+  (cytosol)
   Genes: OG9_RS15640 or OG9_RS14265

33. 6-methyl-3-hydroxy-octanoyl-ACP hydro-lyase (3HAD6M8), EC 4.2.1.59
   6-methyl-3-hydroxy-octanoyl-ACP → 6-methyl-trans-oct-2-enoyl-ACP + H2O  (cytosol)

34. 6-methyl-trans-oct-2-enoyl-ACPNAD+ oxidoreductase (A-specific) (EAR6M8x), EC 1.3.1.9
   6-methyl-trans-oct-2-enoyl-ACP + H+ + NADH → 6-methyl-octanoyl-ACP + NAD+  (cytosol)
   Genes: OG9_RS10555

35. 6-methyl-octanoyl-ACPmalonyl-[acyl-carrier-protein] C-acyltransferase (decarboxylating) (3OAS6M8), EC 2.3.1.41
   6-methyl-octanoyl-ACP + H+ + Malonyl-[acyl-carrier protein] → 8-methyl-3-oxo-decanoyl-ACP + acyl carrier protein + CO2  (cytosol)
   Genes: OG9_RS15655 and OG9_RS15635

36. 8-methyl-3-oxo-decanoyl-ACPNADP+ oxidoreductase (3OAR8M10), EC 1.1.1.100
   8-methyl-3-oxo-decanoyl-ACP + H+ + NADPH ⇌ 8-methyl-3-hydroxy-decanoyl-ACP + NADP+  (cytosol)
   Genes: OG9_RS14265 or OG9_RS15640

37. 8-methyl-3-hydroxy-decanoyl-ACP hydro-lyase (3HAD8M10), EC 4.2.1.59
   8-methyl-3-hydroxy-decanoyl-ACP → 8-methyl-trans-dec-2-enoyl-ACP + H2O  (cytosol)

38. 8-methyl-trans-dec-2-enoyl-ACPNAD+ oxidoreductase (A-specific) (EAR8M10x), EC 1.3.1.9
   8-methyl-trans-dec-2-enoyl-ACP + H+ + NADH → 8-methyl-decanoyl-ACP + NAD+  (cytosol)
   Genes: OG9_RS10555

39. 8-methyl-decanoyl-ACPmalonyl-[acyl-carrier-protein] C-acyltransferase (decarboxylating) (3OAS8M10), EC 2.3.1.41
   8-methyl-decanoyl-ACP + H+ + Malonyl-[acyl-carrier protein] → 10-methyl-3-oxo-dodecanoyl-ACP + acyl carrier protein + CO2  (cytosol)
   Genes: OG9_RS15655 and OG9_RS15635

40. 10-methyl-3-oxo-dodecanoyl-ACPNADP+ oxidoreductase (3OAR10M12), EC 1.1.1.100
   10-methyl-3-oxo-dodecanoyl-ACP + H+ + NADPH ⇌ 10-methyl-3-hydroxy-dodecanoyl-ACP + NADP+  (cytosol)
   Genes: OG9_RS14265 or OG9_RS15640

41. 10-methyl-3-hydroxy-dodecanoyl-ACP hydro-lyase (3HAD10M12), EC 4.2.1.59
   10-methyl-3-hydroxy-dodecanoyl-ACP → 10-methyl-trans-dodec-2-enoyl-ACP + H2O  (cytosol)

42. 10-methyl-trans-dodec-2-enoyl-ACPNAD+ oxidoreductase (A-specific) (EAR10M12x), EC 1.3.1.9
   10-methyl-trans-dodec-2-enoyl-ACP + H+ + NADH → 10-methyl-dodecanoyl-ACP + NAD+  (cytosol)
   Genes: OG9_RS10555

43. 10-methyl-dodecanoyl-ACPmalonyl-[acyl-carrier-protein] C-acyltransferase (decarboxylating) (3OAS10M12), EC 2.3.1.41
   10-methyl-dodecanoyl-ACP + H+ + Malonyl-[acyl-carrier protein] → 12-methyl-3-oxo-tetra-decanoyl-ACP + acyl carrier protein + CO2  (cytosol)
   Genes: OG9_RS15635 and OG9_RS15655

44. 12-methyl-3-oxo-tetra-decanoyl-ACPNADP+ oxidoreductase (3OAR12M14), EC 1.1.1.100
   12-methyl-3-oxo-tetra-decanoyl-ACP + H+ + NADPH ⇌ 12-methyl-3-hydroxy-tetra-decanoyl-ACP + NADP+  (cytosol)
   Genes: OG9_RS15640 or OG9_RS14265

45. 12-methyl-3-hydroxy-tetra-decanoyl-ACP hydro-lyase (3HAD12M14), EC 4.2.1.59
   12-methyl-3-hydroxy-tetra-decanoyl-ACP → 12-methyl-trans-tetra-dec-2-enoyl-ACP + H2O  (cytosol)

46. 12-methyl-trans-tetra-dec-2-enoyl-ACPNAD+ oxidoreductase (A-specific) (EAR12M14x), EC 1.3.1.9
   12-methyl-trans-tetra-dec-2-enoyl-ACP + H+ + NADH → 12-methyl-tetra-decanoyl-ACP + NAD+  (cytosol)
   Genes: OG9_RS10555

47. 12-methyl-tetra-decanoyl-ACPmalonyl-[acyl-carrier-protein] C-acyltransferase (decarboxylating) (3OAS12M14), EC 2.3.1.41
   12-methyl-tetra-decanoyl-ACP + H+ + Malonyl-[acyl-carrier protein] → 14-methyl-3-oxo-hexa-decanoyl-ACP + acyl carrier protein + CO2  (cytosol)
   Genes: OG9_RS15635 and OG9_RS15655

48. 14-methyl-3-oxo-hexa-decanoyl-ACPNADP+ oxidoreductase (3OAR14M16), EC 1.1.1.100
   14-methyl-3-oxo-hexa-decanoyl-ACP + H+ + NADPH ⇌ 14-methyl-3-hydroxy-hexa-decanoyl-ACP + NADP+  (cytosol)
   Genes: OG9_RS14265 or OG9_RS15640

49. 14-methyl-3-hydroxy-hexa-decanoyl-ACP hydro-lyase (3HAD14M16), EC 4.2.1.59
   14-methyl-3-hydroxy-hexa-decanoyl-ACP → 14-methyl-trans-hexa-dec-2-enoyl-ACP + H2O  (cytosol)

50. 14-methyl-trans-hexa-dec-2-enoyl-ACPNAD+ oxidoreductase (A-specific) (EAR14M16x), EC 1.3.1.9
   14-methyl-trans-hexa-dec-2-enoyl-ACP + H+ + NADH → 14-methyl-hexa-decanoyl-ACP + NAD+  (cytosol)
   Genes: OG9_RS10555

51. enoyl-[acyl-carrier-protein] reductase (NADH) (n-C10:0) (EAR100x), EC 1.3.1.9
   H+ + NADH + trans-Dec-2-enoyl-[acyl-carrier protein] → Decanoyl-ACP (n-C10:0ACP) + NAD+  (cytosol)
   Genes: OG9_RS10555

52. 3-oxoacyl-[acyl-carrier-protein] synthase (n-C12:0) (3OAS120), EC 2.3.1.41
   Decanoyl-ACP (n-C10:0ACP) + H+ + Malonyl-[acyl-carrier protein] → 3-Oxododecanoyl-[acyl-carrier protein] + acyl carrier protein + CO2  (cytosol)
   Genes: OG9_RS15635 and OG9_RS15655

53. 3-oxoacyl-[acyl-carrier-protein] reductase (n-C12:0) (3OAR120), EC 1.1.1.100
   3-Oxododecanoyl-[acyl-carrier protein] + H+ + NADPH ⇌ (R)-3-Hydroxydodecanoyl-[acyl-carrier protein] + NADP+  (cytosol)
   Genes: OG9_RS15640 or OG9_RS14265

54. 10-methyl-trans-undec-2-enoyl-ACPNAD+ oxidoreductase (A-specific) (EAR10M11x), EC 1.3.1.9
   10-methyl-trans-undec-2-enoyl-ACP + H+ + NADH → 10-methyl-undecanoyl-ACP + NAD+  (cytosol)
   Genes: OG9_RS10555

55. 10-methyl-undecanoyl-ACPmalonyl-[acyl-carrier-protein] C-acyltransferase (decarboxylating) (3OAS10M11), EC 2.3.1.41
   10-methyl-undecanoyl-ACP + H+ + Malonyl-[acyl-carrier protein] → 12-methyl-3-oxo-tridecanoyl-ACP + acyl carrier protein + CO2  (cytosol)
   Genes: OG9_RS15655 and OG9_RS15635

56. 12-methyl-3-oxo-tridecanoyl-ACPNADP+ oxidoreductase (3OAR12M13), EC 1.1.1.100
   12-methyl-3-oxo-tridecanoyl-ACP + H+ + NADPH ⇌ 12-methyl-3-hydroxy-tridecanoyl-ACP + NADP+  (cytosol)
   Genes: OG9_RS14265 or OG9_RS15640

57. enoyl-[acyl-carrier-protein] reductase (NADH) (n-C12:0) (EAR120x), EC 1.3.1.9
   H+ + NADH + trans-Dodec-2-enoyl-[acyl-carrier protein] → Dodecanoyl-ACP (n-C12:0ACP) + NAD+  (cytosol)
   Genes: OG9_RS10555

58. 3-oxoacyl-[acyl-carrier-protein] synthase (n-C14:0) (3OAS140), EC 2.3.1.41
   Dodecanoyl-ACP (n-C12:0ACP) + H+ + Malonyl-[acyl-carrier protein] → 3-Oxotetradecanoyl-[acyl-carrier protein] + acyl carrier protein + CO2  (cytosol)
   Genes: OG9_RS15655 and OG9_RS15635

59. 3-oxoacyl-[acyl-carrier-protein] reductase (n-C14:0) (3OAR140), EC 1.1.1.100
   3-Oxotetradecanoyl-[acyl-carrier protein] + H+ + NADPH ⇌ (R)-3-Hydroxytetradecanoyl-[acyl-carrier protein] + NADP+  (cytosol)
   Genes: OG9_RS15640 or OG9_RS14265

60. 12-methyl-trans-tridec-2-enoyl-ACPNAD+ oxidoreductase (A-specific) (EAR12M13x), EC 1.3.1.9
   12-methyl-trans-tridec-2-enoyl-ACP + H+ + NADH → 12-methyl-tridecanoyl-ACP + NAD+  (cytosol)
   Genes: OG9_RS10555

61. 12-methyl-tridecanoyl-ACPmalonyl-[acyl-carrier-protein] C-acyltransferase (decarboxylating) (3OAS12M13), EC 2.3.1.41
   12-methyl-tridecanoyl-ACP + H+ + Malonyl-[acyl-carrier protein] → 14-methyl-3-oxo-pentadecanoyl-ACP + acyl carrier protein + CO2  (cytosol)
   Genes: OG9_RS15635 and OG9_RS15655

62. 14-methyl-3-oxo-pentadecanoyl-ACPNADP+ oxidoreductase (3OAR14M15), EC 1.1.1.100
   14-methyl-3-oxo-pentadecanoyl-ACP + H+ + NADPH ⇌ 14-methyl-3-hydroxy-pentadecanoyl-ACP + NADP+  (cytosol)
   Genes: OG9_RS15640 or OG9_RS14265

63. enoyl-[acyl-carrier-protein] reductase (NADH) (n-C14:0) (EAR140x), EC 1.3.1.9
   H+ + NADH + trans-Tetradec-2-enoyl-[acyl-carrier protein] → Myristoyl-ACP (n-C14:0ACP) + NAD+  (cytosol)
   Genes: OG9_RS10555

64. 3-oxoacyl-[acyl-carrier-protein] synthase (n-C16:0) (3OAS160), EC 2.3.1.41
   H+ + Malonyl-[acyl-carrier protein] + Myristoyl-ACP (n-C14:0ACP) → 3-Oxohexadecanoyl-[acyl-carrier protein] + acyl carrier protein + CO2  (cytosol)
   Genes: OG9_RS15655 and OG9_RS15635

65. 3-oxoacyl-[acyl-carrier-protein] reductase (n-C16:0) (3OAR160), EC 1.1.1.100
   3-Oxohexadecanoyl-[acyl-carrier protein] + H+ + NADPH ⇌ R-3-hydroxypalmitoyl-[acyl-carrier protein] + NADP+  (cytosol)
   Genes: OG9_RS14265 or OG9_RS15640

66. 14-methyl-trans-pentadec-2-enoyl-ACPNAD+ oxidoreductase (A-specific) (EAR14M15x), EC 1.3.1.9
   14-methyl-trans-pentadec-2-enoyl-ACP + H+ + NADH → 14-methyl-pentadecanoyl-ACP + NAD+  (cytosol)
   Genes: OG9_RS10555

67. enoyl-[acyl-carrier-protein] reductase (NADH) (n-C16:0) (EAR160x), EC 1.3.1.9
   H+ + NADH + trans-Hexadec-2-enoyl-[acyl-carrier protein] → NAD+ + Palmitoyl-ACP (n-C16:0ACP)  (cytosol)
   Genes: OG9_RS10555

68. 3-oxoacyl-[acyl-carrier-protein] synthase (n-C18:0) (3OAS180), EC 2.3.1.41
   H+ + Malonyl-[acyl-carrier protein] + Palmitoyl-ACP (n-C16:0ACP) → 3-Oxooctadecanoyl-[acyl-carrier protein] + acyl carrier protein + CO2  (cytosol)
   Genes: OG9_RS15635 and OG9_RS15655

69. 3-oxoacyl-[acyl-carrier-protein] reductase (n-C18:0) (3OAR180), EC 1.1.1.100
   3-Oxooctadecanoyl-[acyl-carrier protein] + H+ + NADPH ⇌ (R)-3-Hydroxyoctadecanoyl-[acyl-carrier protein] + NADP+  (cytosol)
   Genes: OG9_RS14265 or OG9_RS15640

70. enoyl-[acyl-carrier-protein] reductase (NADH) (n-C18:0) (EAR180x), EC 1.3.1.9
   H+ + NADH + trans-octadec-2-enoyl-[acyl-carrier protein] → NAD+ + Octadecanoyl-ACP (n-C18:0ACP)  (cytosol)
   Genes: OG9_RS10555

71. enoyl-[acyl-carrier-protein] reductase (NADH) (n-C4:0) (EAR40x), EC 1.3.1.9
   But-2-enoyl-[acyl-carrier protein] + H+ + NADH → Butyryl-ACP (n-C4:0ACP) + NAD+  (cytosol)
   Genes: OG9_RS10555

72. 3-oxoacyl-[acyl-carrier-protein] synthase (n-C6:0) (3OAS60), EC 2.3.1.41
   Butyryl-ACP (n-C4:0ACP) + H+ + Malonyl-[acyl-carrier protein] → 3-Oxohexanoyl-[acyl-carrier protein] + acyl carrier protein + CO2  (cytosol)
   Genes: OG9_RS15635 and OG9_RS15655

73. 3-oxoacyl-[acyl-carrier-protein] reductase (n-C6:0) (3OAR60), EC 1.1.1.100
   3-Oxohexanoyl-[acyl-carrier protein] + H+ + NADPH ⇌ (R)-3-Hydroxyhexanoyl-[acyl-carrier protein] + NADP+  (cytosol)
   Genes: OG9_RS15640 or OG9_RS14265

74. 4-methyl-trans-pent-2-enoyl-ACPNAD+ oxidoreductase (A-specific) (EAR4M5x), EC 1.3.1.9
   4-methyl-trans-pent-2-enoyl-ACP + H+ + NADH → 4-methyl-pentanoyl-ACP + NAD+  (cytosol)
   Genes: OG9_RS10555

75. 4-methyl-pentanoyl-ACPmalonyl-[acyl-carrier-protein] C-acyltransferase (decarboxylating) (3OAS4M5), EC 2.3.1.41
   4-methyl-pentanoyl-ACP + H+ + Malonyl-[acyl-carrier protein] → 6-methyl-3-oxo-heptanoyl-ACP + acyl carrier protein + CO2  (cytosol)
   Genes: OG9_RS15655 and OG9_RS15635

76. 6-methyl-3-oxo-heptanoyl-ACPNADP+ oxidoreductase (3OAR6M7), EC 1.1.1.100
   6-methyl-3-oxo-heptanoyl-ACP + H+ + NADPH ⇌ 6-methyl-3-hydroxy-heptanoyl-ACP + NADP+  (cytosol)
   Genes: OG9_RS14265 or OG9_RS15640

77. enoyl-[acyl-carrier-protein] reductase (NADH) (n-C6:0) (EAR60x), EC 1.3.1.9
   H+ + NADH + trans-Hex-2-enoyl-[acyl-carrier protein] → Hexanoyl-ACP (n-C6:0ACP) + NAD+  (cytosol)
   Genes: OG9_RS10555

78. 3-oxoacyl-[acyl-carrier-protein] synthase (n-C8:0) (3OAS80), EC 2.3.1.41
   H+ + Hexanoyl-ACP (n-C6:0ACP) + Malonyl-[acyl-carrier protein] → 3-Oxooctanoyl-[acyl-carrier protein] + acyl carrier protein + CO2  (cytosol)
   Genes: OG9_RS15655 and OG9_RS15635

79. 3-oxoacyl-[acyl-carrier-protein] reductase (n-C8:0) (3OAR80), EC 1.1.1.100
   3-Oxooctanoyl-[acyl-carrier protein] + H+ + NADPH ⇌ (R)-3-Hydroxyoctanoyl-[acyl-carrier protein] + NADP+  (cytosol)
   Genes: OG9_RS14265 or OG9_RS15640

80. 6-methyl-trans-hept-2-enoyl-ACPNAD+ oxidoreductase (A-specific) (EAR6M7x), EC 1.3.1.9
   6-methyl-trans-hept-2-enoyl-ACP + H+ + NADH → 6-methyl-heptanoyl-ACP + NAD+  (cytosol)
   Genes: OG9_RS10555

81. 6-methyl-heptanoyl-ACPmalonyl-[acyl-carrier-protein] C-acyltransferase (decarboxylating) (3OAS6M7), EC 2.3.1.41
   6-methyl-heptanoyl-ACP + H+ + Malonyl-[acyl-carrier protein] → 8-methyl-3-oxo-nonanoyl-ACP + acyl carrier protein + CO2  (cytosol)
   Genes: OG9_RS15635 and OG9_RS15655

82. 8-methyl-3-oxo-nonanoyl-ACPNADP+ oxidoreductase (3OAR8M9), EC 1.1.1.100
   8-methyl-3-oxo-nonanoyl-ACP + H+ + NADPH ⇌ 8-methyl-3-hydroxy-nonanoyl-ACP + NADP+  (cytosol)
   Genes: OG9_RS14265 or OG9_RS15640

83. enoyl-[acyl-carrier-protein] reductase (NADH) (n-C8:0) (EAR80x), EC 1.3.1.9
   H+ + NADH + trans-Oct-2-enoyl-[acyl-carrier protein] → NAD+ + Octanoyl-ACP (n-C8:0ACP)  (cytosol)
   Genes: OG9_RS10555

84. 3-oxoacyl-[acyl-carrier-protein] synthase (n-C10:0) (3OAS100), EC 2.3.1.41
   H+ + Malonyl-[acyl-carrier protein] + Octanoyl-ACP (n-C8:0ACP) → 3-Oxodecanoyl-[acyl-carrier protein] + acyl carrier protein + CO2  (cytosol)
   Genes: OG9_RS15635 and OG9_RS15655

85. 3-oxoacyl-[acyl-carrier-protein] reductase (n-C10:0) (3OAR100), EC 1.1.1.100
   3-Oxodecanoyl-[acyl-carrier protein] + H+ + NADPH ⇌ (R)-3-Hydroxydecanoyl-[acyl-carrier protein] + NADP+  (cytosol)
   Genes: OG9_RS15640 or OG9_RS14265

86. 8-methyl-trans-non-2-enoyl-ACPNAD+ oxidoreductase (A-specific) (EAR8M9x), EC 1.3.1.9
   8-methyl-trans-non-2-enoyl-ACP + H+ + NADH → 8-methyl-nonanoyl-ACP + NAD+  (cytosol)
   Genes: OG9_RS10555

87. 8-methyl-nonanoyl-ACPmalonyl-[acyl-carrier-protein] C-acyltransferase (decarboxylating) (3OAS8M9), EC 2.3.1.41
   8-methyl-nonanoyl-ACP + H+ + Malonyl-[acyl-carrier protein] → 10-methyl-3-oxo-undecanoyl-ACP + acyl carrier protein + CO2  (cytosol)
   Genes: OG9_RS15635 and OG9_RS15655

88. 10-methyl-3-oxo-undecanoyl-ACPNADP+ oxidoreductase (3OAR10M11), EC 1.1.1.100
   10-methyl-3-oxo-undecanoyl-ACP + H+ + NADPH ⇌ 10-methyl-3-hydroxy-undecanoyl-ACP + NADP+  (cytosol)
   Genes: OG9_RS14265 or OG9_RS15640

89. Fatty-Acid- Coenzyme A Ligase (Tetradecanoate) (FACOAL140i), EC 6.2.1.3
   ATP + CoA + tetradecanoate (n-C14:0) → AMP + Diphosphate + Tetradecanoyl-CoA (n-C14:0CoA)  (cytosol)
   Genes: OG9_RS10030

90. C160 Fatty Acid Activation (FACOAL160i), EC 6.2.1.3
   ATP + CoA + Hexadecanoate (n-C16:0) → AMP + Palmitoyl-CoA (n-C16:0CoA) + Diphosphate  (cytosol)
   Genes: OG9_RS10030

91. Fatty-Acid- Coenzyme A Ligase (Hexadecenoate) (FACOAL161)
   ATP + CoA + Hexadecenoate (n-C16:1) ⇌ AMP + Hexadecenoyl-CoA (n-C16:1CoA) + Diphosphate  (cytosol)
   Genes: OG9_RS10030

92. C180 Fatty Acid Activation (FACOAL180i), EC 6.2.1.3
   ATP + CoA + octadecanoate (n-C18:0) → AMP + Diphosphate + Stearoyl-CoA (n-C18:0CoA)  (cytosol)
   Genes: OG9_RS10030

93. C181 Fatty Acid Activation (FACOAL181i), EC 6.2.1.3
   ATP + CoA + octadecenoate (n-C18:1) → AMP + Octadecenoyl-CoA (n-C18:1CoA) + Diphosphate  (cytosol)
   Genes: OG9_RS10030

94. fatty-acid--CoA ligase (ANTEISO15) (FACOALAI15), EC 6.2.1.3
   ATP + CoA + Fatty acid (Anteiso-C15:0) ⇌ fa4coa,Anteiso-C15:0 CoA Anteisopentadecanoyl-CoA + AMP + Diphosphate  (cytosol)
   Genes: OG9_RS10030

95. fatty-acid--CoA ligase (ANTEISO17) (FACOALAI17), EC 6.2.1.3
   ATP + CoA + Fatty acid (Anteiso-C17:0) ⇌ fa12coa,Anteiso-C17:0 CoA Anteisoheptadecanoyl-CoA + AMP + Diphosphate  (cytosol)
   Genes: OG9_RS10030

96. fatty-acid--CoA ligase (ISO14) (FACOALI14), EC 6.2.1.3
   ATP + CoA + Fatty acid (Iso-C14:0) ⇌ AMP + fa1coa,Iso-C14:0 CoA Isotetradecanoyl-CoA + Diphosphate  (cytosol)
   Genes: OG9_RS10030

97. fatty-acid--CoA ligase (ISO15) (FACOALI15), EC 6.2.1.3
   ATP + CoA + Fatty acid (Iso-C15:0) ⇌ AMP + fa3coa,Iso-C15:0 CoA Isopentadecanoyl-CoA + Diphosphate  (cytosol)
   Genes: OG9_RS10030

98. fatty-acid--CoA ligase (ISO16) (FACOALI16), EC 6.2.1.3
   ATP + CoA + Fatty acid (iso-C16:0) ⇌ AMP + fa6coa,Iso-C16:0 CoA Isohexadecanoyl-CoA + Diphosphate  (cytosol)
   Genes: OG9_RS10030

99. fatty-acid--CoA ligase (ISO17) (FACOALI17), EC 6.2.1.3
   ATP + CoA + Fatty acid (Iso-C17:0) ⇌ AMP + fa11coa, Iso-C17:0 CoA Isoheptadecanoyl-CoA + Diphosphate  (cytosol)
   Genes: OG9_RS10030

100. beta-ketoacyl-ACP synthase (KAS14), EC 2.3.1.41
   Acetyl-ACP + H+ + Malonyl-[acyl-carrier protein] → acyl carrier protein + Acetoacetyl-ACP + CO2  (cytosol)
   Genes: OG9_RS15635 and OG9_RS15655

101. 3-oxoacyl-[acyl-carrier-protein] reductase (n-C4:0) (3OAR40), EC 1.1.1.100
   Acetoacetyl-ACP + H+ + NADPH ⇌ (3R)-3-Hydroxyacyl-[acyl-carrier protein] + NADP+  (cytosol)
   Genes: OG9_RS14265 or OG9_RS15640